Lysine metabolism in an organism or community that the file does not name
Subsystem of iTpar (maureencarey/paradigm), a genome-scale metabolic model of an organism or community that the file does not name. It holds 4 reactions.
The model file names no subsystems; reactions are grouped by the subsystem or pathway that their identifiers have in BiGG, VMH, KEGG or MetaCyc, so a group may be only a fragment of its pathway.

1. D Lysine2 oxoglutarate aminotransferase (DLYSOXGAT)
   2-Oxoglutarate + D-Lysine → 6-Amino-2-oxohexanoate + D-Glutamate  (cytoplasm)

2. D Lysinepyruvate aminotransferase (DLYSPYRAT)
   D-Lysine + Pyruvate → 6-Amino-2-oxohexanoate + D-Alanine  (cytoplasm)

3. Glutaryl-CoA synthetase (GLCOAS), EC 6.2.1.6
   ATP + CoA + Glutarate → ADP + Glutaryl-CoA mitochondria + Phosphate  (cytoplasm)

4. OXOADLR (OXOADLRc), EC 1.2.4.2
   2 Oxoadipate + H+ + Lipoamide → S-Glutaryldihydrolipoamide + CO2  (cytoplasm)